# Fatty acid biosynthesis - Haloarcula sp. CBA1115
KEGG pathway hab00061
Organism: Haloarcula sp. CBA1115 (Prokaryotes > Archaea > Methanobacteriota > Haloarcula)
Projected from a reference pathway through KEGG orthologs, so not all of it need apply to this organism.
Class: Metabolism > Lipid metabolism

## Reactions
* Acetoacetyl-[acp] <=> (3R)-3-Hydroxybutanoyl-[acyl-carrier protein]. (3R)-3-Hydroxybutanoyl-[acyl-carrier protein] + NADP+ <=> Acetoacetyl-[acp] + NADPH + H+ (R04533, EC 1.1.1.100). Catalysed by 3-oxoacyl-[acyl-carrier protein] reductase: SG26_08105, SG26_15680, SG26_18745, SG26_12235.
* 3-Oxohexanoyl-[acp] <=> (3R)-3-Hydroxyhexanoyl-[acyl-carrier protein]. (3R)-3-Hydroxyhexanoyl-[acyl-carrier protein] + NADP+ <=> 3-Oxohexanoyl-[acp] + NADPH + H+ (R04953, EC 1.1.1.100). Catalysed by 3-oxoacyl-[acyl-carrier protein] reductase: SG26_08105, SG26_15680, SG26_18745, SG26_12235.
* 3-Oxooctanoyl-[acp] <=> (3R)-3-Hydroxyoctanoyl-[acyl-carrier protein]. (3R)-3-Hydroxyoctanoyl-[acyl-carrier protein] + NADP+ <=> 3-Oxooctanoyl-[acp] + NADPH + H+ (R04536, EC 1.1.1.100). Catalysed by 3-oxoacyl-[acyl-carrier protein] reductase: SG26_08105, SG26_15680, SG26_18745, SG26_12235.
* 3-Oxodecanoyl-[acp] <=> (3R)-3-Hydroxydecanoyl-[acyl-carrier protein]. (3R)-3-Hydroxydecanoyl-[acyl-carrier protein] + NADP+ <=> 3-Oxodecanoyl-[acp] + NADPH (R04534, EC 1.1.1.100). Catalysed by 3-oxoacyl-[acyl-carrier protein] reductase: SG26_08105, SG26_15680, SG26_18745, SG26_12235.
* 3-Oxododecanoyl-[acp] <=> (3R)-3-Hydroxydodecanoyl-[acyl-carrier protein]. (3R)-3-Hydroxydodecanoyl-[acyl-carrier protein] + NADP+ <=> 3-Oxododecanoyl-[acp] + NADPH + H+ (R04964, EC 1.1.1.100). Catalysed by 3-oxoacyl-[acyl-carrier protein] reductase: SG26_08105, SG26_15680, SG26_18745, SG26_12235.
* 3-Oxotetradecanoyl-[acp] <=> (3R)-3-Hydroxytetradecanoyl-[acyl-carrier protein]. (3R)-3-Hydroxytetradecanoyl-[acyl-carrier protein] + NADP+ <=> 3-Oxotetradecanoyl-[acp] + NADPH + H+ (R04566, EC 1.1.1.100). Catalysed by 3-oxoacyl-[acyl-carrier protein] reductase: SG26_08105, SG26_15680, SG26_18745, SG26_12235.
* 3-Oxohexadecanoyl-[acp] <=> (3R)-3-Hydroxypalmitoyl-[acyl-carrier protein]. (3R)-3-Hydroxypalmitoyl-[acyl-carrier protein] + NADP+ <=> 3-Oxohexadecanoyl-[acp] + NADPH + H+ (R04543, EC 1.1.1.100). Catalysed by 3-oxoacyl-[acyl-carrier protein] reductase: SG26_08105, SG26_15680, SG26_18745, SG26_12235.
* Acetyl-CoA <=> Malonyl-CoA. ATP + Acetyl-CoA + HCO3- <=> ADP + Orthophosphate + Malonyl-CoA (R00742, EC 6.4.1.2). Catalysed by acetyl-CoA/propionyl-CoA/long-chain acyl-CoA carboxylase, biotin carboxylase, biotin carboxyl carrier protein: SG26_11695, SG26_00490.
* Hexadecanoic acid => Palmitoyl-CoA. ATP + Hexadecanoic acid + CoA <=> AMP + Palmitoyl-CoA + Diphosphate (R01280, EC 6.2.1.3). Catalysed by long-chain-fatty-acid---CoA ligase: SG26_16310.
* 3-Oxoacyl-[acyl-carrier protein] <=> (3R)-3-Hydroxyacyl-[acyl-carrier protein]. (3R)-3-Hydroxyacyl-[acyl-carrier protein] + NADP+ <=> 3-Oxoacyl-[acyl-carrier protein] + NADPH + H+ (R02767, EC 1.1.1.100). Catalysed by 3-oxoacyl-[acyl-carrier protein] reductase: SG26_08105, SG26_15680, SG26_18745, SG26_12235.
* 3-Oxostearoyl-[acp] <=> (3R)-3-Hydroxyoctadecanoyl-[acyl-carrier protein]. 3-Oxostearoyl-[acp] + NADPH + H+ <=> (3R)-3-Hydroxyoctadecanoyl-[acyl-carrier protein] + NADP+ (R07763, EC 1.1.1.100). Catalysed by 3-oxoacyl-[acyl-carrier protein] reductase: SG26_08105, SG26_15680, SG26_18745, SG26_12235.
* Long-chain fatty acid => Long-chain acyl-CoA. ATP + Long-chain fatty acid + CoA <=> AMP + Diphosphate + Long-chain acyl-CoA (R00390, EC 6.2.1.3). Catalysed by long-chain-fatty-acid---CoA ligase: SG26_16310.

## Modules complete in this genome
* beta-Oxidation, acyl-CoA synthesis (M00086)
